Path2Models BMID000000142180: Inositol phosphate metabolism
Organism: Lactobacillus casei W56
12 reactions and 9 genes.
The model assigns no subsystems; reactions are grouped by the KEGG pathway of their KEGG reaction, so a group may be only a fragment of its pathway. Arrows are two-way because the pipeline did not curate directions.

1. D-glyceraldehyde-3-phosphate aldose-ketose-isomerase (MNXR5115_i), EC 5.3.1.1
   glycerone phosphate <=> D-glyceraldehyde 3-phosphate  (intracellular)
   Genes: BN194_11030

2. 1D-myo-Inositol 3-phosphate phosphohydrolase (MNXR3546_i), EC 3.1.3.25
   H2O + 1D-myo-inositol 3-phosphate(2-) <=> myo-inositol + phosphate  (intracellular)
   Genes: BN194_15140

3. myo-Inositol:NAD+ 2-oxidoreductase (MNXR3109_i), EC 1.1.1.18
   H(+) + NADH(2-) + 2,4,6/3,5-pentahydroxycyclohexanone <=> myo-inositol + NAD(+)  (intracellular)
   Genes: BN194_02270 or BN194_02280

4. 1D-myo-Inositol 4-phosphate phosphohydrolase (MNXR3547_i), EC 3.1.3.25
   H2O + 1D-myo-inositol 4-phosphate(2-) <=> myo-inositol + phosphate  (intracellular)
   Genes: BN194_15140

5. 1D-myo-Inositol 1-phosphate phosphohydrolase (MNXR3542_i), EC 3.1.3.25
   H2O + 1D-myo-inositol 1-phosphate(2-) <=> myo-inositol + phosphate  (intracellular)
   Genes: BN194_15140

6. 3-Oxopropanoate:NAD+ oxidoreductase (decarboxylating, CoA-acetylating) (MNXR3607_i), EC 1.2.1.-, 1.2.1.18, 1.2.1.27
   CoA + 3-oxopropanoate + NAD(+) <=> NADH(2-) + CO(2) + acetyl-CoA(4-)  (intracellular)
   Genes: BN194_02230

7. 3-Oxopropanoate:NADP+ oxidoreductase (decarboxylating, CoA-acetylating) (MNXR5704_i), EC 1.2.1.-, 1.2.1.18
   CO(2) + acetyl-CoA(4-) + NADPH <=> CoA + 3-oxopropanoate + NADP(+)  (intracellular)
   Genes: BN194_02230

8. D-chiro-inositol:NAD+ oxidoreductase (MNXR36685_i), EC 1.1.1.18, 1.1.1.n6
   H(+) + NADH(2-) + 2D-2,3,5/4,6-pentahydroxycyclohexanone <=> 1D-chiro-inositol + NAD(+)  (intracellular)
   Genes: BN194_02270 or BN194_02280

9. 2,4,6/3,5-Pentahydroxycyclohexanone hydro-lyase (MNXR57735_i), EC 4.2.1.44
   H(+) + 3D-3,5/4-trihydroxycyclohexane-1,2-dione + H2O <=> 2,4,6/3,5-pentahydroxycyclohexanone  (intracellular)
   Genes: BN194_02290

10. 3D-(3,5/4)-Trihydroxycyclohexane-1,2-dione acylhydrolase (decyclizing) (MNXR60863_i), EC 3.7.1.-, 3.7.1.n2
   H(+) + 3D-3,5/4-trihydroxycyclohexane-1,2-dione + H2O <=> H(+) + 5-deoxy-D-glucuronate  (intracellular)
   Genes: BN194_02260

11. 5-Deoxy-glucuranate isomerase (MNXR18179_i), EC 5.3.1.-, 5.3.1.n1
   5-dehydro-2-deoxy-D-gluconate <=> 5-deoxy-D-glucuronate  (intracellular)
   Genes: BN194_02240

12. ATP:5-dehydro-2-deoxy-D-gluconate 6-phosphotransferase (MNXR8291_i), EC 2.7.1.92
   H(+) + 6-phosphonato-5-dehydro-2-deoxy-D-gluconate(3-) + ADP <=> 5-dehydro-2-deoxy-D-gluconate + ATP  (intracellular)
   Genes: BN194_02250

Genes: BN194_11030, BN194_15140, BN194_02270, BN194_02280, BN194_02290, BN194_02260, BN194_02240, BN194_02250, BN194_02230